Tepidimicrobiaceae_MAG_03__testmultiplegenomes_RAST_fbamodel_SEED_model (TheMEMOLab/SalmonMicrobialGenomeAtlas_SMGA): biotin biosynthesis I
Organism: an organism or community that the file does not name
5 reactions and 3 genes.
The model file names no subsystems; reactions are grouped by the subsystem or pathway that their identifiers have in BiGG, VMH, KEGG or MetaCyc, so a group may be only a fragment of its pathway.

reaction | equation | compartment | EC | gene rule | PMID
rxn47768_c0: 3 oxo glutaryl acp methyl ester synthase | Malonyl-acyl-carrierprotein- + Malonyl-acp-methyl-ester ⇌ CO2 + ACP + 3-Ketoglutaryl-ACP-methyl-ester | cytosol_0 | - | Tepidimicrobiaceae_MAG_03__testmultiplegenomes.RAST.CDS.675 | -
rxn21857_c0: 3-oxo-glutaryl-[acp] methyl ester reductase | NADPH + H+ + 3-Ketoglutaryl-ACP-methyl-ester ⇌ NADP + 3-Hydroxyglutaryl-ACP-methyl-ester | cytosol_0 | 1.1.1.100 | Tepidimicrobiaceae_MAG_03__testmultiplegenomes.RAST.CDS.677 | -
rxn21858_c0: RXN-11477 | 3-Hydroxyglutaryl-ACP-methyl-ester → H2O + Enoylglutaryl-ACP-methyl-esters | cytosol_0 | 4.2.1.59 | Tepidimicrobiaceae_MAG_03__testmultiplegenomes.RAST.CDS.983 | -
rxn21861_c0: 3-oxo-pimeloyl-[acp] methyl ester reductase | NADPH + H+ + 3-Ketopimeloyl-ACP-methyl-esters ⇌ NADP + 3-hydroxypimeloyl-ACP-methyl-esters | cytosol_0 | 1.1.1.100 | Tepidimicrobiaceae_MAG_03__testmultiplegenomes.RAST.CDS.677 | -
rxn21862_c0: RXN-11481 | 3-hydroxypimeloyl-ACP-methyl-esters → H2O + Enoylpimeloyl-ACP-methyl-esters | cytosol_0 | 4.2.1.59 | Tepidimicrobiaceae_MAG_03__testmultiplegenomes.RAST.CDS.983 | -